Methane metabolism in Latilactobacillus sakei
Subsystem of Lactobacillus sakei strain J18 (Tjmoutinho/Lactobacillus), a genome-scale metabolic model of Latilactobacillus sakei. It holds 3 reactions and 4 genes.
The model file names no subsystems; reactions are grouped by the subsystem or pathway that their identifiers have in BiGG, VMH, KEGG or MetaCyc, so a group may be only a fragment of its pathway.

reaction | equation | compartment | EC | gene rule | PMID
rxn00545_c: ATP:D-fructose-6-phosphate 1-phosphotransferase | ATP + D-fructose-6-phosphate <-> ADP + H+ + D-fructose-1,6-bisphosphate | cytosol | 2.7.1.11 | 1599__SBML_DOTaSBML_DOT__peg_._852 or 1599__SBML_DOTaSBML_DOT__peg_._1741 | -
rxn00549_c: D-Fructose-1,6-bisphosphate 1-phosphohydrolase | H2O + D-fructose-1,6-bisphosphate -> Phosphate + D-fructose-6-phosphate | cytosol | 3.1.3.11 | 1599__SBML_DOTaSBML_DOT__peg_._1589 | -
rxn00786_c: D-fructose-1,6-bisphosphate D-glyceraldehyde-3-phosphate-lyase (glycerone-phosphate-forming) | D-fructose-1,6-bisphosphate <-> Glycerone-phosphate + Glyceraldehyde3-phosphate | cytosol | 4.1.2.13 | 1599__SBML_DOTaSBML_DOT__peg_._1345 | -

Genes: 1599__SBML_DOTaSBML_DOT__peg_._852, 1599__SBML_DOTaSBML_DOT__peg_._1741, 1599__SBML_DOTaSBML_DOT__peg_._1589, 1599__SBML_DOTaSBML_DOT__peg_._1345